ecHuman-integrated (HanhanXioyoge/ECOMAP): Transport (part 22 of 39)
Organism: Homo sapiens
8982 reactions and 651 genes.
The model file names no subsystems; reactions are grouped by the subsystem or pathway that their identifiers have in BiGG, VMH, KEGG or MetaCyc, so a group may be only a fragment of its pathway.

4667. Transport of Hexanoate (N-C6:0), Mitochondrial
   hexanoic acid [mitochondria] ⇌ hexanoic acid [cytosol]

4668. Transport of Hexanoate (N-C6:0), Peroxisome
   hexanoic acid [peroxisome] ⇌ hexanoic acid [cytosol]

4669. MAR00170
   heptylic acid [extracellular] ⇌ heptylic acid [cytosol]
   Genes: SLC27A6 or FABP3 or SLC27A1 or CD36 or SLC27A3 or FABP2 or FABP1 or FABP7 or FABP5 or SLC27A4 or FABP6 or FABP4 or FABP12 or FABP9

4670. MAR00172
   heptanoyl-CoA [cytosol] ⇌ heptanoyl-CoA [mitochondria]

4671. MAR00173
   octanoic acid [extracellular] ⇌ octanoic acid [cytosol]
   Genes: SLC27A6 or FABP3 or SLC27A1 or CD36 or SLC27A3 or FABP2 or FABP1 or FABP7 or FABP5 or SLC27A4 or FABP6 or FABP4 or FABP12 or FABP9

4672. MAR00175
   octanoyl-CoA [cytosol] ⇌ octanoyl-CoA [mitochondria]

4673. MAR00176
   nonanoic acid [extracellular] ⇌ nonanoic acid [cytosol]
   Genes: SLC27A6 or FABP3 or SLC27A1 or CD36 or SLC27A3 or FABP2 or FABP1 or FABP7 or FABP5 or SLC27A4 or FABP6 or FABP4 or FABP12 or FABP9

4674. MAR00178
   nonanoyl-CoA [cytosol] ⇌ nonanoyl-CoA [mitochondria]

4675. MAR00182
   decanoyl-CoA [cytosol] ⇌ decanoyl-CoA [mitochondria]

4676. MAR00183
   undecylic acid [extracellular] ⇌ undecylic acid [cytosol]
   Genes: SLC27A6 or FABP3 or SLC27A1 or CD36 or SLC27A3 or FABP2 or FABP1 or FABP7 or FABP5 or SLC27A4 or FABP6 or FABP4 or FABP12 or FABP9

4677. MAR00185
   undecanoyl-CoA [cytosol] ⇌ undecanoyl-CoA [mitochondria]

4678. Dihydrofolate Reversible Mitochondrial Transport, EC 2.8.2.2
   dihydrofolate [cytosol] ⇌ dihydrofolate [mitochondria]

4679. Dolichyl Beta-D-Glucosyl Phosphate Flippase (Liver)
   dolichyl-D-glucosyl-phosphate [cytosol] → dolichyl-D-glucosyl-phosphate [endoplasmic reticulum]

4680. Dolichol Diffusion, Human (Uterus), EC 3.6.1.43
   dolichol [endoplasmic reticulum] ⇌ dolichol [cytosol]

4681. MAR09720
   dolichol [cytosol] → dolichol [extracellular]

4682. MAR00440, EC 1.14.99.1
   (3R)-phytanic acid [extracellular] ⇌ (3R)-phytanic acid [cytosol]

4683. MAR03478
   (3R)-phytanic acid [cytosol] → (3R)-phytanic acid [peroxisome]

4684. (reversible)
   ADP [cytosol] + CoA [cytosol] + 2 H+ [cytosol] + (3R)-phytanic acid [peroxisome] + Pi [cytosol] → ATP [cytosol] + 2 H2O [cytosol] + (3R)-phytanoyl-CoA [cytosol]
   Genes: ABCD3

4685. MAR03481
   ATP [cytosol] + 2 H2O [cytosol] + (3R)-phytanoyl-CoA [cytosol] → ADP [cytosol] + CoA [cytosol] + 2 H+ [cytosol] + (3R)-phytanic acid [peroxisome] + Pi [cytosol]
   Genes: ABCD3

4686. MAR00467
   PI pool [cytosol] ⇌ PI pool [endoplasmic reticulum]

4687. MAR00470
   ATP [cytosol] + bile-PC pool [cytosol] + H2O [cytosol] → ADP [cytosol] + bile-PC pool [extracellular] + H+ [cytosol] + Pi [cytosol]
   Genes: ABCB4

4688. MAR00578
   acyl-CoA pool [cytosol] → acyl-CoA pool [mitochondria]

4689. MAR00587
   CL pool [cytosol] ⇌ CL pool [mitochondria]

4690. MAR00612
   CDP-diacylglycerol-LD-PI pool [lysosome] → CDP-diacylglycerol-LD-PI pool [endoplasmic reticulum]

4691. MAR00652
   CDP-ethanolamine [cytosol] ⇌ CDP-ethanolamine [Golgi apparatus]

4692. MAR00664
   TAG-LD pool [cytosol] ⇌ TAG-LD pool [endoplasmic reticulum]
   Genes: DAGLA or DAGLB

4693. MAR00707
   GO3P [peroxisome] → GO3P [cytosol]

4694. MAR00717
   CMP [cytosol] ⇌ CMP [Golgi apparatus]

4695. MAR00732
   CoA [cytosol] ⇌ CoA [Golgi apparatus]

4696. MAR00768
   glucosylceramide pool [cytosol] → glucosylceramide pool [endoplasmic reticulum]
   Genes: CERT1

4697. MAR00769
   glucosylceramide pool [cytosol] ⇌ glucosylceramide pool [lysosome]

4698. MAR00770
   glucosylceramide pool [cytosol] ⇌ glucosylceramide pool [extracellular]
   Genes: GLTP

4699. Endocytosis of Glucosylceramide
   ATP [Golgi apparatus] + glucosylceramide pool [extracellular] + H2O [Golgi apparatus] → ADP [Golgi apparatus] + glucosylceramide pool [Golgi apparatus] + H+ [Golgi apparatus] + Pi [Golgi apparatus]

4700. MAR08146
   glucosylceramide pool [cytosol] ⇌ glucosylceramide pool [Golgi apparatus]
   Genes: CERT1

4701. Vesicle Transport of Glucosylceramide from Golgi to Extracellular
   glucosylceramide pool [Golgi apparatus] → glucosylceramide pool [extracellular]

4702. Endocytosis of Glucosylceramide
   ATP [lysosome] + glucosylceramide pool [extracellular] + H2O [lysosome] → ADP [lysosome] + glucosylceramide pool [lysosome] + H+ [lysosome] + Pi [lysosome]

4703. MAR00771
   SM pool [cytosol] ⇌ SM pool [endoplasmic reticulum]

4704. MAR00782
   sphingosine-1-phosphate [cytosol] ⇌ sphingosine-1-phosphate [extracellular]

4705. MAR00791
   D-galactosyl-N-acylsphingosine [cytosol] ⇌ D-galactosyl-N-acylsphingosine [lysosome]

4706. MAR00796
   SM pool [cytosol] ⇌ SM pool [lysosome]

4707. MAR05249
   SM pool [lysosome] → SM pool [endoplasmic reticulum]

4708. MAR00798
   sphingosine [cytosol] ⇌ sphingosine [lysosome]

4709. MAR00802
   globotriaosylceramide [cytosol] ⇌ globotriaosylceramide [lysosome]

4710. MAR00831
   GM1 [cytosol] ⇌ GM1 [lysosome]

4711. MAR00913
   psychosine [cytosol] ⇌ psychosine [lysosome]

4712. MAR00962
   5(S)-HPETE [cytosol] ⇌ 5(S)-HPETE [mitochondria]

4713. MAR00966
   5(S)-HETE [cytosol] → 5(S)-HETE [endoplasmic reticulum]

4714. Lipid, Flip-Flop Intracellular Transport, EC 6.3.2.17
   farnesyl-PP [peroxisome] ⇌ farnesyl-PP [cytosol]

4715. Transport of Farnesyl Diphosphate into the Endoplasmic Reticulum
   farnesyl-PP [cytosol] ⇌ farnesyl-PP [endoplasmic reticulum]

4716. Lipid, Flip-Flop Intracellular Transport, EC 6.3.2.17
   farnesyl-PP [peroxisome] ⇌ farnesyl-PP [endoplasmic reticulum]

4717. Blood Group Intracellular Transport
   Ley Glycolipid [extracellular] ⇌ Ley Glycolipid [cytosol]

4718. Blood Group Intracellular Transport
   Ley Glycolipid [Golgi apparatus] ⇌ Ley Glycolipid [cytosol]

4719. Blood Group Intracellular Transport
   Leb Glycolipid [extracellular] ⇌ Leb Glycolipid [cytosol]

4720. Blood Group Intracellular Transport, EC 3.2.1.51
   Leb Glycolipid [Golgi apparatus] ⇌ Leb Glycolipid [cytosol]

4721. MAR01090
   acetyl-CoA [cytosol] ⇌ acetyl-CoA [nucleus]

4722. MAR01095
   H+ [cytosol] ⇌ H+ [nucleus]

4723. MAR01135
   20-COOH-LTB4 [cytosol] ⇌ 20-COOH-LTB4 [peroxisome]

4724. MAR01143
   5-oxo-6-trans-LTB4 [cytosol] ⇌ 5-oxo-6-trans-LTB4 [endoplasmic reticulum]

4725. MAR01144
   5-oxo-6-trans-LTB4 [cytosol] ⇌ 5-oxo-6-trans-LTB4 [peroxisome]

4726. MAR01145
   5-oxo-6-trans-LTB4 [cytosol] ⇌ 5-oxo-6-trans-LTB4 [mitochondria]

4727. MAR01172
   3-oxo-10(R)-hydroxy-octadeca-(6E,8E,12Z)-trienoate [cytosol] ⇌ 3-oxo-10(R)-hydroxy-octadeca-(6E,8E,12Z)-trienoate [peroxisome]

4728. MAR01173
   3-oxo-10(R)-hydroxy-octadeca-(6E,8E,12Z)-trienoate [cytosol] ⇌ 3-oxo-10(R)-hydroxy-octadeca-(6E,8E,12Z)-trienoate [mitochondria]

4729. MAR01187
   5-oxo-(6E)-12-epi-LTB4 [cytosol] ⇌ 5-oxo-(6E)-12-epi-LTB4 [mitochondria]

4730. MAR01188
   5-oxo-(6E)-12-epi-LTB4 [cytosol] ⇌ 5-oxo-(6E)-12-epi-LTB4 [peroxisome]

4731. MAR01189
   5-oxo-(6E)-12-epi-LTB4 [cytosol] ⇌ 5-oxo-(6E)-12-epi-LTB4 [endoplasmic reticulum]

4732. MAR01214
   3-oxo-10(S)-hydroxy-octadeca-(6E,8E,12Z)-trienoate [cytosol] ⇌ 3-oxo-10(S)-hydroxy-octadeca-(6E,8E,12Z)-trienoate [peroxisome]

4733. MAR01215
   3-oxo-10(S)-hydroxy-octadeca-(6E,8E,12Z)-trienoate [cytosol] ⇌ 3-oxo-10(S)-hydroxy-octadeca-(6E,8E,12Z)-trienoate [mitochondria]

4734. MAR01240
   10,11-dihydro-20-trihydroxy-LTB4 [endoplasmic reticulum] → 10,11-dihydro-20-trihydroxy-LTB4 [cytosol]

4735. MAR01242
   20-COOH-10,11-dihydro-LTB4 [cytosol] ⇌ 20-COOH-10,11-dihydro-LTB4 [peroxisome]

4736. MAR01243
   20-COOH-10,11-dihydro-LTB4 [cytosol] ⇌ 20-COOH-10,11-dihydro-LTB4 [mitochondria]

4737. MAR01252
   20-CoA-20-oxo-LTB4 [cytosol] ⇌ 20-CoA-20-oxo-LTB4 [endoplasmic reticulum]

4738. MAR01267
   10,11-dihydro-LTB4-CoA [cytosol] → 10,11-dihydro-LTB4-CoA [mitochondria]

4739. MAR01268
   10,11-dihydro-LTB4-CoA [cytosol] → 10,11-dihydro-LTB4-CoA [peroxisome]

4740. MAR01269
   10,11-dihydro-LTB4-CoA [cytosol] → 10,11-dihydro-LTB4-CoA [endoplasmic reticulum]

4741. MAR01283
   10,11-dihydro-12-epi-LTB4 [cytosol] ⇌ 10,11-dihydro-12-epi-LTB4 [peroxisome]

4742. MAR01284
   10,11-dihydro-12-epi-LTB4 [cytosol] ⇌ 10,11-dihydro-12-epi-LTB4 [mitochondria]

4743. Transport of Galactosyl Glucosyl Ceramide, EC 3.2.1.23
   Galactosyl Glucosyl Ceramide [cytosol] ⇌ Galactosyl Glucosyl Ceramide [Golgi apparatus]

4744. Transport of Galactosyl Glucosyl Ceramide, EC 3.2.1.23
   Galactosyl Glucosyl Ceramide [cytosol] ⇌ Galactosyl Glucosyl Ceramide [lysosome]

4745. Transport of Guanosine-5'-Diphosphate, EC 2.1.2.10
   GDP [cytosol] ⇌ GDP [Golgi apparatus]

4746. Secretion of L-Glycerate, EC 1.2.3.5
   (S)-Glycerate [cytosol] → (S)-Glycerate [extracellular]

4747. Transport of Trans-Hexadec-2-Enoyl Coenzyme A
   (2E)-hexadecenoyl-CoA [cytosol] ⇌ (2E)-hexadecenoyl-CoA [peroxisome]

4748. MAR01443
   (R)-mevalonate [cytosol] ⇌ (R)-mevalonate [peroxisome]
   Genes: SLC16A1

4749. Hydroxymethylglutaryl Coenzyme A Reversible Peroxisomal Transport
   HMG-CoA [cytosol] ⇌ HMG-CoA [peroxisome]

4750. 4-Hydroxyretinoic Acid Transport, Nuclear
   4-hydroxyretinoic acid [cytosol] ⇌ 4-hydroxyretinoic acid [nucleus]

4751. H Transporter, Endoplasmic Reticulum
   H+ [cytosol] ⇌ H+ [endoplasmic reticulum]

4752. H Transporter, Peroxisome
   H+ [cytosol] ⇌ H+ [peroxisome]

4753. Hypoxanthine Faciliated Transport from Lysosome
   hypoxanthine [lysosome] ⇌ hypoxanthine [cytosol]
   Genes: SLC29A3

4754. MAR04848
   hypoxanthine [cytosol] ⇌ hypoxanthine [extracellular]
   Genes: SLC29A2

4755. MAR08754
   hypoxanthine [cytosol] → hypoxanthine [peroxisome]

4756. Transport of Inosine, Faciliated, Lysosomal
   inosine [lysosome] ⇌ inosine [cytosol]
   Genes: SLC29A3

4757. (reversible), EC 2.3.1.85
   adenosine [extracellular] + inosine [cytosol] → adenosine [cytosol] + inosine [extracellular]
   Genes: FASN

4758. MAR04844, EC 2.3.1.85
   adenosine [cytosol] + inosine [extracellular] → adenosine [extracellular] + inosine [cytosol]
   Genes: FASN

4759. MAR04845_EXP_1
   adenosine [extracellular] + Na+ [extracellular] → adenosine [cytosol] + Na+ [cytosol]
   Genes: SLC28A2

4760. MAR05031
   adenosine [cytosol] ⇌ adenosine [mitochondria]
   Genes: SLC29A1

4761. MAR05032
   adenosine [cytosol] ⇌ adenosine [extracellular]
   Genes: SLC29A1 or SLC29A4 or SLC29A2

4762. MAR04845_EXP_2
   adenosine [extracellular] + Na+ [extracellular] → adenosine [cytosol] + Na+ [cytosol]
   Genes: SLC28A1

4763. MAR07714
   adenosine [cytosol] ⇌ adenosine [lysosome]
   Genes: SLC29A3

4764. Adenosine Transport Cnt3 (reversible)
   adenosine [cytosol] + H+ [cytosol] → adenosine [extracellular] + H+ [extracellular]
   Genes: SLC29A4

4765. MAR04845_EXP_3
   adenosine [extracellular] + Na+ [extracellular] → adenosine [cytosol] + Na+ [cytosol]
   Genes: SLC28A3

4766. Adenosine Transport Cnt3 (reversible)
   adenosine [cytosol] + H+ [cytosol] → adenosine [extracellular] + H+ [extracellular]
   Genes: SLC28A3

4767. MAR06355
   adenosine [extracellular] + 2 Na+ [extracellular] → adenosine [cytosol] + 2 Na+ [cytosol]
   Genes: SLC28A3

4768. Adenosine Transport Cnt3
   adenosine [extracellular] + H+ [extracellular] → adenosine [cytosol] + H+ [cytosol]
   Genes: SLC29A4

4769. Adenosine Transport Cnt3
   adenosine [extracellular] + H+ [extracellular] → adenosine [cytosol] + H+ [cytosol]
   Genes: SLC28A3

4770. MAR05042
   inosine [cytosol] ⇌ inosine [extracellular]
   Genes: SLC29A1 or SLC29A2

4771. MAR06353_EXP_1
   inosine [extracellular] + Na+ [extracellular] → inosine [cytosol] + Na+ [cytosol]
   Genes: SLC28A2

4772. MAR08910
   inosine [cytosol] ⇌ inosine [mitochondria]
   Genes: SLC29A1

4773. Inosine Transport in via Proton Symport, Reversible (reversible)
   H+ [cytosol] + inosine [cytosol] → H+ [extracellular] + inosine [extracellular]
   Genes: SLC28A3

4774. MAR06353_EXP_2
   inosine [extracellular] + Na+ [extracellular] → inosine [cytosol] + Na+ [cytosol]
   Genes: SLC28A3

4775. MAR06357
   inosine [extracellular] + 2 Na+ [extracellular] → inosine [cytosol] + 2 Na+ [cytosol]
   Genes: SLC28A3

4776. Inosine Transport in via Proton Symport, Reversible
   H+ [extracellular] + inosine [extracellular] → H+ [cytosol] + inosine [cytosol]
   Genes: SLC28A3

4777. Isopentenyl Diphosphate Transport, Endoplasmatic Reticulum, EC 5.3.3.2
   isopentenyl-pPP [endoplasmic reticulum] ⇌ isopentenyl-pPP [cytosol]

4778. MAR03948
   isopentenyl-pPP [cytosol] ⇌ isopentenyl-pPP [peroxisome]

4779. Lactose Transport from Golgi to Extracellular (Via Vesicle), EC 1.14.13.9
   lactose [Golgi apparatus] → lactose [extracellular]

4780. Transport into the Mitochondria (Carnitine)
   Alpha-Linolenyl Carnitine [cytosol] ⇌ Alpha-Linolenyl Carnitine [mitochondria]
   Genes: SLC25A20

4781. Lysophosphatidylcholine Transport
   2-lysolecithin pool [extracellular] ⇌ 2-lysolecithin pool [cytosol]

4782. MAR00462
   2-lysolecithin pool [cytosol] ⇌ 2-lysolecithin pool [endoplasmic reticulum]

4783. Monoacylglycerol 2 Transport, EC 1.2.1.5
   1-acylglycerol-3P pool [extracellular] ⇌ 1-acylglycerol-3P pool [cytosol]

4784. Sodium Transport (Uniport)
   Na+ [extracellular] ⇌ Na+ [cytosol]
   Genes: SCN1A or SCN2A or SCN3A or SCN4A or SCN5A or SCN7A or SCN8A or SCN9A or SCN10A or SCN11A or HCN1 or HCN4 or TPCN1 or TPCN2 or NALCN or (SCNN1A and SCNN1B and SCNN1G) or SCNN1D

4785. Sodium/Ammonium Proton Antiporter
   Na+ [cytosol] + NH4+ [extracellular] → Na+ [extracellular] + NH4+ [cytosol]
   Genes: SLC9A3

4786. Sodium/Ammonium Proton Antiporter
   Na+ [cytosol] + NH4+ [extracellular] → Na+ [extracellular] + NH4+ [cytosol]
   Genes: SLC9A1

4787. Sodium/Ammonium Proton Antiporter
   Na+ [cytosol] + NH4+ [extracellular] → Na+ [extracellular] + NH4+ [cytosol]
   Genes: SLC9A2

4788. Sodium/Ammonium Proton Antiporter (reversible)
   Na+ [extracellular] + NH4+ [cytosol] → Na+ [cytosol] + NH4+ [extracellular]
   Genes: SLC9A3

4789. Sodium/Ammonium Proton Antiporter (reversible)
   Na+ [extracellular] + NH4+ [cytosol] → Na+ [cytosol] + NH4+ [extracellular]
   Genes: SLC9A1

4790. Sodium/Ammonium Proton Antiporter (reversible)
   Na+ [extracellular] + NH4+ [cytosol] → Na+ [cytosol] + NH4+ [extracellular]
   Genes: SLC9A2

4791. Transport of Ammonium ion via Proton Antiport, EC 2.7.4.6
   H+ [extracellular] + NH4+ [cytosol] → H+ [cytosol] + NH4+ [extracellular]
   Genes: RHAG

4792. Transport of Ammonium ion via Proton Antiport, EC 2.7.4.6
   H+ [extracellular] + NH4+ [cytosol] → H+ [cytosol] + NH4+ [extracellular]
   Genes: RHBG

4793. Transport of Ammonium ion via Proton Antiport (reversible), EC 2.7.4.6
   H+ [cytosol] + NH4+ [extracellular] → H+ [extracellular] + NH4+ [cytosol]
   Genes: RHAG

4794. Transport of Ammonium ion via Proton Antiport (reversible), EC 2.7.4.6
   H+ [cytosol] + NH4+ [extracellular] → H+ [extracellular] + NH4+ [cytosol]
   Genes: RHBG

4795. Transport of Ammonium ion, Nuclear
   NH4+ [cytosol] ⇌ NH4+ [nucleus]

4796. Transport of Ammonium ion, Peroxisomal, EC 2.7.4.6
   NH4+ [cytosol] ⇌ NH4+ [peroxisome]

4797. Fatty Acid Intracellular Transport
   octanoyl-CoA [cytosol] ⇌ octanoyl-CoA [peroxisome]

4798. 4-Oxo-Retinoic Acid Transport, Nuclear
   4-oxo-13-cis-retinoate [cytosol] ⇌ 4-oxo-13-cis-retinoate [nucleus]

4799. 13-Cis-4-Oxo-Retinoic Acid Transport, Nuclear
   13-cis-oxo-retinoate [cytosol] ⇌ 13-cis-oxo-retinoate [nucleus]

4800. Oxalate Transport Out of Peroxisome, EC 4.1.1.23
   oxalate [peroxisome] → oxalate [cytosol]

4801. MAR01572
   HMG-CoA [cytosol] ⇌ HMG-CoA [mitochondria]

4802. Phosphatidate Scramblase
   phosphatidate-LD-TAG pool [cytosol] ⇌ phosphatidate-LD-TAG pool [endoplasmic reticulum]

4803. Phosphatidate Scramblase
   phosphatidate-LD-TAG pool [cytosol] ⇌ phosphatidate-LD-TAG pool [Golgi apparatus]

4804. Phosphatidate Transport, Nuclear
   phosphatidate-LD-TAG pool [cytosol] ⇌ phosphatidate-LD-TAG pool [nucleus]

4805. Phosphatidylcholine Flippase, EC 3.6.3.1
   ATP [cytosol] + H2O [cytosol] + PC-LD pool [mitochondria] → ADP [cytosol] + H+ [cytosol] + PC-LD pool [cytosol] + Pi [cytosol]
   Genes: ATP10A

4806. MAR00461
   PC-LD pool [cytosol] ⇌ PC-LD pool [endoplasmic reticulum]
   Genes: PCTP

4807. MAR00476_EXP_1
   ATP [cytosol] + H2O [cytosol] + PC-LD pool [cytosol] → ADP [cytosol] + H+ [cytosol] + PC-LD pool [extracellular] + Pi [cytosol]
   Genes: ABCB4

4808. MAR00476_EXP_2
   ATP [cytosol] + H2O [cytosol] + PC-LD pool [cytosol] → ADP [cytosol] + H+ [cytosol] + PC-LD pool [extracellular] + Pi [cytosol]
   Genes: ABCA1

4809. MAR00734
   PC-LD pool [cytosol] ⇌ PC-LD pool [Golgi apparatus]

4810. Transport of Phosphatidylcholine
   PC-LD pool [cytosol] → PC-LD pool [extracellular]

4811. Phosphatidylcholine Scramblase
   PC-LD pool [cytosol] ⇌ PC-LD pool [nucleus]

4812. MAR01602
   5beta-cholestan-3alpha,7alpha,12alpha-triol [cytosol] ⇌ 5beta-cholestan-3alpha,7alpha,12alpha-triol [mitochondria]

4813. Fatty Acid Transport via Diffusion, EC 1.14.99.1
   (3S)-phytanic acid [extracellular] ⇌ (3S)-phytanic acid [cytosol]

4814. Phosphate Transport, Endoplasmic Reticulum
   Pi [endoplasmic reticulum] ⇌ Pi [cytosol]
   Genes: SLC37A4

4815. Phosphate Transporter, Peroxisome, EC 2.4.1.198
   Pi [cytosol] ⇌ Pi [peroxisome]

4816. MAR01629, EC 1.14.13.95
   25(R)THCA-CoA [cytosol] ⇌ 25(R)THCA-CoA [peroxisome]
   Genes: CYP8B1

4817. MAR01631, EC 1.14.13.95
   25(R)THCA-CoA [cytosol] ⇌ 25(R)THCA-CoA [endoplasmic reticulum]
   Genes: CYP8B1

4818. Postulated Transport Reaction
   25(R)THCA-CoA [endoplasmic reticulum] + ATP [endoplasmic reticulum] + H2O [endoplasmic reticulum] → 25(R)THCA-CoA [peroxisome] + ADP [endoplasmic reticulum] + H+ [endoplasmic reticulum] + Pi [endoplasmic reticulum]

4819. Transport of Pristanal, Peroxisomal
   2(S)-pristanal [peroxisome] ⇌ 2(S)-pristanal [cytosol]

4820. Transport of Pristanic Acid, Peroxisomal, EC 1.13.11.27
   (2S)-pristanic acid [peroxisome] ⇌ (2S)-pristanic acid [cytosol]

4821. Transport (ATP-Dependent) into Extracellular Space
   ATP [cytosol] + H2O [cytosol] + (2S)-pristanic acid [cytosol] → ADP [cytosol] + H+ [cytosol] + Pi [cytosol] + (2S)-pristanic acid [extracellular]

4822. MAR01665, EC 6.2.1.7
   cholate [peroxisome] → cholate [cytosol]
   Genes: SLC27A5 or SLC27A2

4823. MAR01679
   5beta-cholestane-3alpha,7alpha-diol [cytosol] ⇌ 5beta-cholestane-3alpha,7alpha-diol [mitochondria]

4824. Pyridoxamine 5'-Phosphate Transport via Diffusion, Mitochondrial
   pyridoxamine-phosphate [cytosol] ⇌ pyridoxamine-phosphate [mitochondria]

4825. Pyridoxal 5'-Phosphate Transport via Diffusion, Mitochondrial
   pyridoxal-phosphate [cytosol] ⇌ pyridoxal-phosphate [mitochondria]

4826. 13-Cis-Retinoic Acid Transport, Nuclear, EC 2.4.2.2
   13-cis-retinoate [cytosol] ⇌ 13-cis-retinoate [nucleus]

4827. Fatty Acid Retinol Efflux
   retinyl-ester [cytosol] → retinyl-ester [extracellular]

4828. MAR01701
   25(R)DHCA-CoA [cytosol] ⇌ 25(R)DHCA-CoA [peroxisome]

4829. MAR01702
   25(R)DHCA-CoA [endoplasmic reticulum] + 2 ATP [endoplasmic reticulum] + 2 H2O [endoplasmic reticulum] → 25(R)DHCA-CoA [peroxisome] + 2 ADP [endoplasmic reticulum] + 2 H+ [endoplasmic reticulum] + 2 Pi [endoplasmic reticulum]

4830. Fatty Acid Retinol Efflux (9-Cis)
   Fatty Acid 9-Cis-Retinol [cytosol] → Fatty Acid 9-Cis-Retinol [extracellular]

4831. Ser/Thr Transport (from Golgi to Lysosome)
   Protein-Linked Serine Or Threonine Residue (O-Glycosylation Site) [Golgi apparatus] ⇌ Protein-Linked Serine Or Threonine Residue (O-Glycosylation Site) [lysosome]

4832. MAR01717
   chenodeoxycholoyl-CoA [cytosol] ⇌ chenodeoxycholoyl-CoA [peroxisome]

4833. MAR01725
   chenodeoxycholoyl-CoA [cytosol] ⇌ chenodeoxycholoyl-CoA [endoplasmic reticulum]

4834. Triacylglycerol Transport, EC 3.1.6.2
   TAG-VLDL pool [extracellular] ⇌ TAG-VLDL pool [cytosol]

4835. TAG-VLDL pool transport (Cytosol to Endoplasmic reticulum)
   TAG-VLDL pool [cytosol] ⇌ TAG-VLDL pool [endoplasmic reticulum]

4836. Bile Acid Intracellular Transport, EC 3.2.1.26
   taurocholate [peroxisome] ⇌ taurocholate [cytosol]

4837. Bile Acid Intracellular Transport, EC 6.2.1.5
   taurocholate [extracellular] ⇌ taurocholate [cytosol]

4838. MAR01870_EXP_1
   ATP [cytosol] + H2O [cytosol] + taurocholate [cytosol] → ADP [cytosol] + H+ [cytosol] + Pi [cytosol] + taurocholate [extracellular]
   Genes: ABCB11

4839. MAR01855
   Na+ [extracellular] + taurocholate [extracellular] → Na+ [cytosol] + taurocholate [cytosol]
   Genes: SLC10A1

4840. MAR01870_EXP_2
   ATP [cytosol] + H2O [cytosol] + taurocholate [cytosol] → ADP [cytosol] + H+ [cytosol] + Pi [cytosol] + taurocholate [extracellular]
   Genes: ABCC3

4841. MAR01865_EXP_1
   2 Na+ [extracellular] + taurocholate [extracellular] → 2 Na+ [cytosol] + taurocholate [cytosol]
   Genes: SLC10A1

4842. MAR01870_EXP_3
   ATP [cytosol] + H2O [cytosol] + taurocholate [cytosol] → ADP [cytosol] + H+ [cytosol] + Pi [cytosol] + taurocholate [extracellular]
   Genes: ABCC4

4843. MAR01865_EXP_2
   2 Na+ [extracellular] + taurocholate [extracellular] → 2 Na+ [cytosol] + taurocholate [cytosol]
   Genes: SLC10A2

4844. MAR01870_EXP_4
   ATP [cytosol] + H2O [cytosol] + taurocholate [cytosol] → ADP [cytosol] + H+ [cytosol] + Pi [cytosol] + taurocholate [extracellular]
   Genes: SLC51A

4845. Bile Acid Transport by ABCa8
   ATP [cytosol] + H2O [cytosol] + taurocholate [extracellular] → ADP [cytosol] + H+ [cytosol] + Pi [cytosol] + taurocholate [cytosol]
   Genes: ABCA8

4846. MAR01870_EXP_5
   ATP [cytosol] + H2O [cytosol] + taurocholate [cytosol] → ADP [cytosol] + H+ [cytosol] + Pi [cytosol] + taurocholate [extracellular]
   Genes: SLC51B

4847. MAR01870_EXP_6
   ATP [cytosol] + H2O [cytosol] + taurocholate [cytosol] → ADP [cytosol] + H+ [cytosol] + Pi [cytosol] + taurocholate [extracellular]
   Genes: ABCC11

4848. Bile Acid Intracellular Transport
   taurochenodeoxycholate [peroxisome] ⇌ taurochenodeoxycholate [cytosol]

4849. Bile Acid Intracellular Transport, EC 4.2.1.17
   taurochenodeoxycholate [extracellular] ⇌ taurochenodeoxycholate [cytosol]

4850. MAR01872_EXP_1
   ATP [cytosol] + H2O [cytosol] + taurochenodeoxycholate [cytosol] → ADP [cytosol] + H+ [cytosol] + Pi [cytosol] + taurochenodeoxycholate [extracellular]
   Genes: ABCB11

4851. MAR01866_EXP_1
   2 Na+ [extracellular] + taurochenodeoxycholate [extracellular] → 2 Na+ [cytosol] + taurochenodeoxycholate [cytosol]
   Genes: SLC10A1

4852. MAR01872_EXP_2
   ATP [cytosol] + H2O [cytosol] + taurochenodeoxycholate [cytosol] → ADP [cytosol] + H+ [cytosol] + Pi [cytosol] + taurochenodeoxycholate [extracellular]
   Genes: ABCC1

4853. MAR01866_EXP_2
   2 Na+ [extracellular] + taurochenodeoxycholate [extracellular] → 2 Na+ [cytosol] + taurochenodeoxycholate [cytosol]
   Genes: SLC10A2

4854. MAR01872_EXP_3
   ATP [cytosol] + H2O [cytosol] + taurochenodeoxycholate [cytosol] → ADP [cytosol] + H+ [cytosol] + Pi [cytosol] + taurochenodeoxycholate [extracellular]
   Genes: ABCC3

4855. MAR01872_EXP_4
   ATP [cytosol] + H2O [cytosol] + taurochenodeoxycholate [cytosol] → ADP [cytosol] + H+ [cytosol] + Pi [cytosol] + taurochenodeoxycholate [extracellular]
   Genes: ABCC4

4856. MAR01872_EXP_5
   ATP [cytosol] + H2O [cytosol] + taurochenodeoxycholate [cytosol] → ADP [cytosol] + H+ [cytosol] + Pi [cytosol] + taurochenodeoxycholate [extracellular]
   Genes: SLC51A

4857. MAR01872_EXP_6
   ATP [cytosol] + H2O [cytosol] + taurochenodeoxycholate [cytosol] → ADP [cytosol] + H+ [cytosol] + Pi [cytosol] + taurochenodeoxycholate [extracellular]
   Genes: SLC51B

4858. MAR01744
   5beta-cholestan-3alpha,7alpha,12alpha,24(S)-tetrol [cytosol] → 5beta-cholestan-3alpha,7alpha,12alpha,24(S)-tetrol [mitochondria]

4859. MAR01745
   5beta-cholestan-3alpha,7alpha,24(S)-triol [cytosol] → 5beta-cholestan-3alpha,7alpha,24(S)-triol [mitochondria]

4860. MAR01752
   tetraHCA [mitochondria] → tetraHCA [cytosol]

4861. MAR01753
   3,7,24THCA [mitochondria] → 3,7,24THCA [cytosol]

4862. MAR01758
   25(R)TetraHCA-CoA [cytosol] → 25(R)TetraHCA-CoA [peroxisome]

4863. MAR01759
   3,7,24THCA-CoA [cytosol] → 3,7,24THCA-CoA [peroxisome]

4864. MAR01764
   27-hydroxycholesterol [cytosol] ⇌ 27-hydroxycholesterol [mitochondria]

4865. MAR01772
   5beta-cholestane-3alpha,7alpha,12alpha,26-tetrol [cytosol] ⇌ 5beta-cholestane-3alpha,7alpha,12alpha,26-tetrol [mitochondria]

4866. Thiamine Triphosphate Transport in via Anion Antiport
   3 H2O [extracellular] + thiamin-PPP [cytosol] → 3 H2O [cytosol] + thiamin-PPP [extracellular]
   Genes: SLC19A1

4867. Fatty Acid Intracellular Transport
   (5Z,8Z,11Z,14Z,17Z)-eicosapentaenoyl-CoA [cytosol] ⇌ (5Z,8Z,11Z,14Z,17Z)-eicosapentaenoyl-CoA [peroxisome]

4868. MAR01809
   5beta-cholestan-3alpha,7alpha,12alpha-triol [cytosol] ⇌ 5beta-cholestan-3alpha,7alpha,12alpha-triol [endoplasmic reticulum]

4869. 27 Hydroxy Cholesterol Transport
   26-hydroxycholesterol [endoplasmic reticulum] ⇌ 26-hydroxycholesterol [mitochondria]

4870. Transport of 26-Hydroxycholesterol, Intracellular
   26-hydroxycholesterol [mitochondria] ⇌ 26-hydroxycholesterol [cytosol]

4871. Transport of 26-Hydroxycholesterol, Extracellular Space, within Lipoproteins
   26-hydroxycholesterol [cytosol] → 26-hydroxycholesterol [extracellular]

4872. Lipid, Flip-Flop Intracellular Transport
   5beta-cholestane-3alpha,7alpha-diol [cytosol] ⇌ 5beta-cholestane-3alpha,7alpha-diol [endoplasmic reticulum]

4873. Lipid, Flip-Flop Intracellular Transport
   7alpha,12alpha-dihydroxycholest-4-en-3-one [mitochondria] ⇌ 7alpha,12alpha-dihydroxycholest-4-en-3-one [endoplasmic reticulum]

4874. MAR01592
   7alpha,12alpha-dihydroxycholest-4-en-3-one [endoplasmic reticulum] + ATP [endoplasmic reticulum] + H2O [endoplasmic reticulum] → 7alpha,12alpha-dihydroxycholest-4-en-3-one [cytosol] + ADP [endoplasmic reticulum] + H+ [endoplasmic reticulum] + Pi [endoplasmic reticulum]

4875. MAR01593
   7alpha,12alpha-dihydroxycholest-4-en-3-one [cytosol] ⇌ 7alpha,12alpha-dihydroxycholest-4-en-3-one [endoplasmic reticulum]

4876. Transport of 7Alpha, 12Alpha-Dihydroxycholest-4-En-3-One, Active Transport
   7alpha,12alpha-dihydroxycholest-4-en-3-one [cytosol] + ATP [cytosol] + H2O [cytosol] → 7alpha,12alpha-dihydroxycholest-4-en-3-one [extracellular] + ADP [cytosol] + H+ [cytosol] + Pi [cytosol]
   Genes: ABCB11

4877. Transport of 7Alpha, 12Alpha-Dihydroxycholest-4-En-3-One, Active Transport
   7alpha,12alpha-dihydroxycholest-4-en-3-one [cytosol] + ATP [cytosol] + H2O [cytosol] → 7alpha,12alpha-dihydroxycholest-4-en-3-one [extracellular] + ADP [cytosol] + H+ [cytosol] + Pi [cytosol]
   Genes: ABCC3

4878. Transport of 7Alpha, 12Alpha-Dihydroxycholest-4-En-3-One, Active Transport
   7alpha,12alpha-dihydroxycholest-4-en-3-one [cytosol] + ATP [cytosol] + H2O [cytosol] → 7alpha,12alpha-dihydroxycholest-4-en-3-one [extracellular] + ADP [cytosol] + H+ [cytosol] + Pi [cytosol]
   Genes: ABCC11

4879. Cholesterol Ester Transporter
   cholesterol-ester pool [extracellular] ⇌ cholesterol-ester pool [cytosol]

4880. Cholesterol Ester Transporter
   Cholesterol Ester [extracellular] ⇌ Cholesterol Ester [cytosol]

4881. 24 Trihydroxy Cholesterol Transport, EC 6.2.1.7
   cholest-5-ene-3beta,7alpha,24(S)-triol [endoplasmic reticulum] ⇌ cholest-5-ene-3beta,7alpha,24(S)-triol [cytosol]

4882. 24 Trihydroxy Cholesterol Transport, EC 6.2.1.7
   cholest-5-ene-3beta,7alpha,24(S)-triol [cytosol] ⇌ cholest-5-ene-3beta,7alpha,24(S)-triol [extracellular]

4883. 25 Trihydroxy Cholesterol Transport, EC 6.2.1.7
   cholest-5-ene-3beta,7alpha,25-triol [endoplasmic reticulum] ⇌ cholest-5-ene-3beta,7alpha,25-triol [cytosol]

4884. 25 Trihydroxy Cholesterol Transport, EC 6.2.1.7
   cholest-5-ene-3beta,7alpha,25-triol [cytosol] ⇌ cholest-5-ene-3beta,7alpha,25-triol [extracellular]

4885. MAR01857
   2 ATP [peroxisome] + 2 H2O [peroxisome] + taurocholate [peroxisome] → 2 ADP [peroxisome] + 2 H+ [peroxisome] + 2 Pi [peroxisome] + taurocholate [extracellular]

4886. 27 Trihydroxy Cholesterol Transport
   cholest-5-ene-3beta,7alpha,27-triol [endoplasmic reticulum] ⇌ cholest-5-ene-3beta,7alpha,27-triol [cytosol]

4887. 27 Trihydroxy Cholesterol Transport
   cholest-5-ene-3beta,7alpha,27-triol [cytosol] ⇌ cholest-5-ene-3beta,7alpha,27-triol [extracellular]

4888. MAR01861
   2 ATP [peroxisome] + 2 H2O [peroxisome] + taurochenodeoxycholate [peroxisome] → 2 ADP [peroxisome] + 2 H+ [peroxisome] + 2 Pi [peroxisome] + taurochenodeoxycholate [extracellular]

4889. MAR01925
   cholesterol-STAR [cytosol] ⇌ cholesterol-STAR [mitochondria]

4890. MAR01930
   isocaproic-aldehyde [mitochondria] → isocaproic-aldehyde [cytosol]

4891. 4-Methylpentanal Transport, Endoplasmatic Reticulum
   isocaproic-aldehyde [cytosol] ⇌ isocaproic-aldehyde [endoplasmic reticulum]

4892. MAR08100
   isocaproic-aldehyde [cytosol] ⇌ isocaproic-aldehyde [extracellular]

4893. MAR01936
   pregnenolone [cytosol] ⇌ pregnenolone [mitochondria]

4894. MAR01937
   pregnenolone [cytosol] ⇌ pregnenolone [endoplasmic reticulum]

4895. MAR01994
   11-deoxycortisol [cytosol] → 11-deoxycortisol [mitochondria]

4896. MAR01997
   cortisol [cytosol] ⇌ cortisol [mitochondria]

4897. MAR01998
   cortisol [cytosol] ⇌ cortisol [endoplasmic reticulum]

4898. MAR02008
   11-deoxycorticosterone [cytosol] → 11-deoxycorticosterone [mitochondria]

4899. MAR02012
   aldosterone [mitochondria] → aldosterone [cytosol]

4900. MAR02013
   aldosterone [cytosol] ⇌ aldosterone [extracellular]

4901. MAR02039
   estrone [cytosol] ⇌ estrone [endoplasmic reticulum]

4902. MAR02040
   estrone [cytosol] ⇌ estrone [lysosome]

4903. MAR02065
   estrone-2,3-quinone [cytosol] ⇌ estrone-2,3-quinone [mitochondria]

4904. MAR02066
   estrone-2,3-quinone [cytosol] ⇌ estrone-2,3-quinone [endoplasmic reticulum]

4905. MAR02067
   estrone-2,3-quinone [cytosol] ⇌ estrone-2,3-quinone [peroxisome]

4906. MAR02080
   estrone-3,4-quinone [cytosol] ⇌ estrone-3,4-quinone [mitochondria]

4907. MAR02081
   estrone-3,4-quinone [cytosol] ⇌ estrone-3,4-quinone [endoplasmic reticulum]

4908. MAR02082
   estrone-3,4-quinone [cytosol] ⇌ estrone-3,4-quinone [peroxisome]

4909. MAR02087
   4-hydroxy-17beta-estradiol [cytosol] ⇌ 4-hydroxy-17beta-estradiol [lysosome]

4910. MAR02090
   17beta-estradiol-3,4-semiquinone [cytosol] ⇌ 17beta-estradiol-3,4-semiquinone [lysosome]

4911. MAR02092
   17beta-estradiol-3,4-quinone [cytosol] ⇌ 17beta-estradiol-3,4-quinone [endoplasmic reticulum]

4912. MAR02093
   17beta-estradiol-3,4-quinone [cytosol] ⇌ 17beta-estradiol-3,4-quinone [peroxisome]

4913. MAR02094
   17beta-estradiol-3,4-quinone [cytosol] + H+ [inner mitochondria] → 17beta-estradiol-3,4-quinone [mitochondria] + H+ [mitochondria]

4914. MAR02101
   17beta-estradiol-2,3-semiquinone [cytosol] ⇌ 17beta-estradiol-2,3-semiquinone [lysosome]

4915. MAR02103
   17beta-estradiol-2,3-quinone [cytosol] ⇌ 17beta-estradiol-2,3-quinone [endoplasmic reticulum]

4916. MAR02104
   17beta-estradiol-2,3-quinone [cytosol] ⇌ 17beta-estradiol-2,3-quinone [peroxisome]

4917. MAR02105
   17beta-estradiol-2,3-quinone [cytosol] ⇌ 17beta-estradiol-2,3-quinone [mitochondria]

4918. Transport Reaction
   arachidonate [lysosome] → arachidonate [endoplasmic reticulum]

4919. Transport Reaction
   palmitate [lysosome] → palmitate [endoplasmic reticulum]

4920. Palmitate Er Export
   palmitate [endoplasmic reticulum] → palmitate [cytosol]

4921. MAR00224
   ATP [cytosol] + H2O [cytosol] + palmitate [cytosol] → ADP [cytosol] + H+ [cytosol] + palmitate [extracellular] + Pi [cytosol]
   Genes: ABCA1

4922. MAR00216
   palmitate [extracellular] → palmitate [cytosol]
   Genes: SLC27A6 or FABP3 or SLC27A1 or CD36 or SLC27A3 or FABP2 or FABP1 or FABP7 or FABP5 or SLC27A4 or FABP6 or FABP4 or FABP12 or FABP9

4923. ATP-Binding Cassette (ABC) Tcdb:3.A.1.203.3
   ATP [cytosol] + H2O [cytosol] + palmitate [cytosol] → ADP [cytosol] + H+ [cytosol] + palmitate [peroxisome] + Pi [cytosol]
   Genes: ABCD1

4924. MAR09678
   palmitate [peroxisome] → palmitate [cytosol]

4925. Transport of Hexadecanoate
   ATP [cytosol] + CoA [cytosol] + palmitate [extracellular] → AMP [cytosol] + palmitoyl-CoA [cytosol] + PPi [cytosol]
   Genes: SLC27A4

4926. Fatty Acid Intracellular Transport
   palmitoyl-CoA [cytosol] ⇌ palmitoyl-CoA [peroxisome]

4927. MAR03011_EXP_1
   ATP [cytosol] + H2O [cytosol] + palmitoyl-CoA [cytosol] → ADP [cytosol] + H+ [cytosol] + palmitoyl-CoA [peroxisome] + Pi [cytosol]
   Genes: IDH3G

4928. MAR03011_EXP_2
   ATP [cytosol] + H2O [cytosol] + palmitoyl-CoA [cytosol] → ADP [cytosol] + H+ [cytosol] + palmitoyl-CoA [peroxisome] + Pi [cytosol]
   Genes: PDZD4

4929. MAR03011_EXP_3
   ATP [cytosol] + H2O [cytosol] + palmitoyl-CoA [cytosol] → ADP [cytosol] + H+ [cytosol] + palmitoyl-CoA [peroxisome] + Pi [cytosol]
   Genes: ABCD1

4930. MAR03011_EXP_4
   ATP [cytosol] + H2O [cytosol] + palmitoyl-CoA [cytosol] → ADP [cytosol] + H+ [cytosol] + palmitoyl-CoA [peroxisome] + Pi [cytosol]
   Genes: SLC6A8

4931. MAR03011_EXP_5
   ATP [cytosol] + H2O [cytosol] + palmitoyl-CoA [cytosol] → ADP [cytosol] + H+ [cytosol] + palmitoyl-CoA [peroxisome] + Pi [cytosol]
   Genes: PNCK

4932. MAR03011_EXP_6
   ATP [cytosol] + H2O [cytosol] + palmitoyl-CoA [cytosol] → ADP [cytosol] + H+ [cytosol] + palmitoyl-CoA [peroxisome] + Pi [cytosol]
   Genes: SRPK3

4933. MAR03011_EXP_7
   ATP [cytosol] + H2O [cytosol] + palmitoyl-CoA [cytosol] → ADP [cytosol] + H+ [cytosol] + palmitoyl-CoA [peroxisome] + Pi [cytosol]
   Genes: BCAP31

4934. Transport of Palmitoyl Coenzyme A
   2 palmitoyl-CoA [cytosol] ⇌ 2 palmitoyl-CoA [endoplasmic reticulum]
   Genes: FABP1

4935. MAR08939_EXP_1, EC 6.2.1.-
   Na+ [extracellular] + palmitate [extracellular] → Na+ [cytosol] + palmitate [cytosol]
   Genes: SLC27A6

4936. MAR08939_EXP_2, EC 6.2.1.-
   Na+ [extracellular] + palmitate [extracellular] → Na+ [cytosol] + palmitate [cytosol]
   Genes: SLC27A1

4937. MAR08939_EXP_3, EC 6.2.1.-
   Na+ [extracellular] + palmitate [extracellular] → Na+ [cytosol] + palmitate [cytosol]
   Genes: SLC27A3

4938. MAR08939_EXP_4, EC 6.2.1.-
   Na+ [extracellular] + palmitate [extracellular] → Na+ [cytosol] + palmitate [cytosol]
   Genes: SLC27A4

4939. Solute Carrier Family 27 (Fatty Acid Transporter), Member 5 Tcdb:4.C.1.1.5 Tcdb:4.C.1.1.8
   stearidonic acid [lysosome] → stearidonic acid [endoplasmic reticulum]
   Genes: SLC27A5

4940. Vesicular Transport
   linoleate [lysosome] → linoleate [endoplasmic reticulum]

4941. Postulated Transport Reaction
   lanosterol [endoplasmic reticulum] → lanosterol [peroxisome]

4942. Postulated Transport Reaction
   choloyl-CoA [endoplasmic reticulum] ⇌ choloyl-CoA [cytosol]

4943. MAR01659_EXP_1
   ATP [cytosol] + choloyl-CoA [cytosol] + H2O [cytosol] → ADP [cytosol] + choloyl-CoA [peroxisome] + H+ [cytosol] + Pi [cytosol]
   Genes: IDH3G

4944. MAR01659_EXP_2
   ATP [cytosol] + choloyl-CoA [cytosol] + H2O [cytosol] → ADP [cytosol] + choloyl-CoA [peroxisome] + H+ [cytosol] + Pi [cytosol]
   Genes: PDZD4

4945. MAR01659_EXP_3
   ATP [cytosol] + choloyl-CoA [cytosol] + H2O [cytosol] → ADP [cytosol] + choloyl-CoA [peroxisome] + H+ [cytosol] + Pi [cytosol]
   Genes: ABCD1

4946. MAR01659_EXP_4
   ATP [cytosol] + choloyl-CoA [cytosol] + H2O [cytosol] → ADP [cytosol] + choloyl-CoA [peroxisome] + H+ [cytosol] + Pi [cytosol]
   Genes: SLC6A8

4947. MAR01659_EXP_5
   ATP [cytosol] + choloyl-CoA [cytosol] + H2O [cytosol] → ADP [cytosol] + choloyl-CoA [peroxisome] + H+ [cytosol] + Pi [cytosol]
   Genes: PNCK

4948. MAR01659_EXP_6
   ATP [cytosol] + choloyl-CoA [cytosol] + H2O [cytosol] → ADP [cytosol] + choloyl-CoA [peroxisome] + H+ [cytosol] + Pi [cytosol]
   Genes: SRPK3

4949. MAR01659_EXP_7
   ATP [cytosol] + choloyl-CoA [cytosol] + H2O [cytosol] → ADP [cytosol] + choloyl-CoA [peroxisome] + H+ [cytosol] + Pi [cytosol]
   Genes: BCAP31

4950. Postulated Transport Reaction
   25(R)DHCA-CoA [endoplasmic reticulum] + ATP [endoplasmic reticulum] + H2O [endoplasmic reticulum] → 25(R)DHCA-CoA [peroxisome] + ADP [endoplasmic reticulum] + H+ [endoplasmic reticulum] + Pi [endoplasmic reticulum]

4951. Vesicular Transport
   ATP [peroxisome] + H2O [peroxisome] + taurocholate [peroxisome] → ADP [peroxisome] + H+ [peroxisome] + Pi [peroxisome] + taurocholate [extracellular]

4952. Postulated Transport Reaction
   3alpha,7alpha-dihydroxy-5beta-cholest-24-enoyl-CoA [mitochondria] ⇌ 3alpha,7alpha-dihydroxy-5beta-cholest-24-enoyl-CoA [cytosol]

4953. Vesicular Transport
   ATP [peroxisome] + H2O [peroxisome] + taurochenodeoxycholate [peroxisome] → ADP [peroxisome] + H+ [peroxisome] + Pi [peroxisome] + taurochenodeoxycholate [extracellular]

4954. Vesicular Transport, EC 3.1.1.13
   gamma-linolenate [lysosome] → gamma-linolenate [endoplasmic reticulum]

4955. Vesicular Transport, EC 3.1.1.13
   oleate [lysosome] → oleate [endoplasmic reticulum]

4956. Transport of Octadecenoyl Coeznyme A into the Enterocytes
   2 oleate [cytosol] ⇌ 2 oleate [endoplasmic reticulum]
   Genes: FABP1

4957. Vesicular Transport, EC 3.1.1.13
   palmitolate [lysosome] → palmitolate [endoplasmic reticulum]

4958. Vesicular Transport
   linolenate [lysosome] → linolenate [endoplasmic reticulum]

4959. Vesicular Transport
   dihomo-gamma-linolenate [lysosome] → dihomo-gamma-linolenate [endoplasmic reticulum]

4960. Free Diffusion, EC 4.2.1.1
   formaldehyde [extracellular] ⇌ formaldehyde [cytosol]

4961. MAR03867
   formaldehyde [cytosol] ⇌ formaldehyde [peroxisome]

4962. MAR08531
   formaldehyde [cytosol] ⇌ formaldehyde [lysosome]

4963. MAR08532
   formaldehyde [cytosol] ⇌ formaldehyde [mitochondria]

4964. Facilitated Diffusion, EC 4.2.1.1
   Pi [cytosol] → Pi [extracellular]
   Genes: XPR1

4965. Active Transport, EC 3.4.19.9
   thioredoxin [cytosol] → thioredoxin [mitochondria]

4966. Postulated Transport Reaction, EC 2.3.1.86
   palmitoleoyl-CoA [cytosol] ⇌ palmitoleoyl-CoA [mitochondria]

4967. ATP-Binding Cassette (ABC) Tcdb:3.A.1.211.1, EC 1.3.1.27
   ATP [cytosol] + H2O [cytosol] + Gm4-Pool [cytosol] → ADP [cytosol] + H+ [cytosol] + Pi [cytosol] + Gm4-Pool [extracellular]
   Genes: ABCA1

4968. MAR02407
   (6Z,9Z,12Z,15Z,18Z)-tetracosapentaenoyl-CoA [cytosol] ⇌ (6Z,9Z,12Z,15Z,18Z)-tetracosapentaenoyl-CoA [peroxisome]
   Genes: ABCD1

4969. MAR02412
   (4Z,7Z,10Z,13Z,16Z)-docosapentaenoyl-CoA [cytosol] ⇌ (4Z,7Z,10Z,13Z,16Z)-docosapentaenoyl-CoA [peroxisome]